Nitrogen metabolism in an organism that the file does not name
Subsystem of eciSM966 (ecModels, model), a genome-scale metabolic model of an organism that the file does not name. It holds 10 reactions and 4 genes.

1. glycine synthase; (arm)
   L-glycine + NAD + THF -> pmet_r_0169  (cytoplasm)
   Genes: GCV1 or GCV2 or LPD1

2. glycine synthase; (No1)
   pmet_r_0169 + 1.3291e-05 prot_W0TBW1 -> 5,10-methylenetetrahydrofolate + ammonium + carbon dioxide + 2 H+ + NADH  (cytoplasm)
   Genes: GCV1

3. glycine synthase; (No2)
   pmet_r_0169 + 4.5687e-05 prot_W0TBH5 -> 5,10-methylenetetrahydrofolate + ammonium + carbon dioxide + 2 H+ + NADH  (cytoplasm)
   Genes: GCV2

4. glycine synthase; (No3)
   3.0899e-07 prot_W0TFW6 + pmet_r_0169 -> 5,10-methylenetetrahydrofolate + ammonium + carbon dioxide + 2 H+ + NADH  (cytoplasm)
   Genes: LPD1

5. glycine synthase; (arm)
   L-glycine + NAD + THF -> pmet_r_0170  (mitochondrion)
   Genes: GCV1 or GCV2 or LPD1

6. glycine synthase; (No1)
   1.3291e-05 prot_W0TBW1 [cytoplasm] + pmet_r_0170 [mitochondrion] -> 5,10-methylenetetrahydrofolate [mitochondrion] + ammonium [mitochondrion] + carbon dioxide [mitochondrion] + 2 H+ [mitochondrion] + NADH [mitochondrion]
   Genes: GCV1

7. glycine synthase; (No2)
   4.5687e-05 prot_W0TBH5 [cytoplasm] + pmet_r_0170 [mitochondrion] -> 5,10-methylenetetrahydrofolate [mitochondrion] + ammonium [mitochondrion] + carbon dioxide [mitochondrion] + 2 H+ [mitochondrion] + NADH [mitochondrion]
   Genes: GCV2

8. glycine synthase; (No3)
   3.0899e-07 prot_W0TFW6 [cytoplasm] + pmet_r_0170 [mitochondrion] -> 5,10-methylenetetrahydrofolate [mitochondrion] + ammonium [mitochondrion] + carbon dioxide [mitochondrion] + 2 H+ [mitochondrion] + NADH [mitochondrion]
   Genes: LPD1

9. Cystathionine L-homocysteine-lyase (deaminating) (No1)
   cystathionine + H2O + 2.0202e-06 prot_W0T870 -> ammonium + L-homocysteine + pyruvate  (cytoplasm)
   Genes: STR3

10. Cystathionine L-homocysteine-lyase (deaminating) (reversible) (No1)
   ammonium + L-homocysteine + pyruvate + 2.0202e-06 prot_W0T870 -> cystathionine + H2O  (cytoplasm)
   Genes: STR3